Cardiolipin Biosynthesis CL(i-14:0/i-16:0/a-21:0/24:0) (SMP0570167)

Organism: Bos taurus
Category: Metabolite Pathway / Metabolic
Propagated by homology from SMP0447491

Summary
Cardiolipin (CL) is an important component of the inner mitochondrial membrane where it constitutes about 20% of the total lipid composition. It is essential for the optimal function of numerous enzymes that are involved in mitochondrial energy metabolism (Wikipedia). Cardiolipin biosynthesis occurs mainly in the mitochondria, but there also exists an alternative synthesis route for CDP-diacylglycerol that takes place in the endoplasmic reticulum. This second route may supplement this pathway. All membrane-localized enzymes are coloured dark green in the image. First, dihydroxyacetone phosphate (or glycerone phosphate) from glycolysis is used by the cytosolic enzyme glycerol-3-phosphate dehydrogenase [NAD(+)] to synthesize sn-glycerol 3-phosphate. Second, the mitochondrial outer membrane enzyme glycerol-3-phosphate acyltransferase esterifies an acyl-group to the sn-1 position of sn-glycerol 3-phosphate to form 1-acyl-sn-glycerol 3-phosphate (lysophosphatidic acid or LPA). Third, the enzyme 1-acyl-sn-glycerol-3-phosphate acyltransferase converts LPA into phosphatidic acid (PA or 1,2-diacyl-sn-glycerol 3-phosphate) by esterifying an acyl-group to the sn-2 position of the glycerol backbone. PA is then transferred to the inner mitochondrial membrane to continue cardiolipin synthesis. Fourth, magnesium-dependent phosphatidate cytidylyltransferase catalyzes the conversion of PA into CDP-diacylglycerol. Fifth, CDP-diacylglycerol--glycerol-3-phosphate 3-phosphatidyltransferase synthesizes phosphatidylglycerophosphate (PGP). Sixth, phosphatidylglycerophosphatase and protein-tyrosine phosphatase dephosphorylates PGP to form phosphatidylglycerol (PG). Last, cardiolipin synthase catalyzes the synthesis of cardiolipin by transferring a phosphatidyl group from a second CDP-diacylglycerol to PG. It requires a divalent metal cation cofactor.

Reactions among these elements
1. Dihydroxyacetone phosphate + NADH => Glycerol 3-phosphate + NAD; enzyme: Glycerol-3-phosphate dehydrogenase [NAD(+)], cytoplasmic (GPD1)
2. Isotetradecanoyl-CoA + Glycerol 3-phosphate => Coenzyme A + LysoPA(i-14:0/0:0); enzyme: Glycerol-3-phosphate acyltransferase
3. LysoPA(i-14:0/0:0) + Isohexadecanoyl-CoA => PA(i-14:0/i-16:0) + Coenzyme A; enzyme: 1-Acyl-sn-glycerol-3-phosphate acyltransferase epsilon
4. Cytidine triphosphate + PA(i-14:0/i-16:0) => Pyrophosphate + CDP-DG(i-14:0/i-16:0); enzyme: Phosphatidate cytidylyltransferase 2
5. CDP-DG(i-14:0/i-16:0) + Glycerol 3-phosphate => PGP(i-14:0/i-16:0) + Cytidine monophosphate; enzyme: CDP-diacylglycerol--glycerol-3-phosphate 3-phosphatidyltransferase, mitochondrial

Proteins
Glycerol-3-phosphate dehydrogenase [NAD(+)], cytoplasmic (GPD1, Q5EA88); Glycerol-3-phosphate dehydrogenase [NAD(+)], cytoplasmic (GPD1, Q2HJE6); Phosphatidate cytidylyltransferase 2 (CDS2, A0JNC1); CDP-diacylglycerol--glycerol-3-phosphate 3-phosphatidyltransferase, mitochondrial (PGS1, Q2KJ28); Glycerol-3-phosphate acyltransferase; 1-Acyl-sn-glycerol-3-phosphate acyltransferase epsilon; Phosphatidylglycerophosphatase and protein-tyrosine phosphatase 1; Cardiolipin synthase

Genes in the diagram
GPAM, AGPAT4, PTPMT1, CRLS1

Metabolites
CDP-DG(i-14:0/i-16:0); Coenzyme A; Cytidine monophosphate; Cytidine triphosphate; Dihydroxyacetone phosphate; Glycerol 3-phosphate; Hydrogen Ion; Isohexadecanoyl-CoA; Isotetradecanoyl-CoA; LysoPA(i-14:0/0:0); NAD; NADH; PA(i-14:0/i-16:0); PG(16:0/16:0); PGP(i-14:0/i-16:0); Phosphate; Pyrophosphate; Water

References
PMID 16305752, PMID 16276094, PMID 19393038